Path2Models BMID000000141992: Alanine, aspartate and glutamate metabolism
Organism: Mycoplasma hyorhinis GDL-1
6 reactions and 3 genes.
The model assigns no subsystems; reactions are grouped by the KEGG pathway of their KEGG reaction, so a group may be only a fragment of its pathway. Arrows are two-way because the pipeline did not curate directions.

1. L-glutamine:D-fructose-6-phosphate isomerase (deaminating), EC 2.6.1.16
   L-glutamine zwitterion + beta-D-fructofuranose 6-phosphate(2-) ⇌ 2-ammonio-2-deoxy-D-glucopyranose 6-phosphate(1-) + L-glutamate  (intracellular)
   Genes: MYM_0620
   KEGG R00768

2. L-aspartate:L-glutamine amido-ligase (AMP-forming), EC 6.3.5.4
   H2O + ATP + L-glutamine zwitterion + L-aspartate(1-) ⇌ H(+) + diphosphate(3-) + AMP + L-asparagine zwitterion + L-glutamate  (intracellular)
   Genes: MYM_0129
   KEGG R00578

3. L-aspartate:ammonia ligase (AMP-forming), EC 6.3.1.1, 6.3.5.4
   H(+) + diphosphate(3-) + AMP + L-asparagine zwitterion ⇌ NH4(+) + ATP + L-aspartate(1-)  (intracellular)
   Genes: MYM_0129 or MetaCyc_GJVH_129_MONOMER
   KEGG R00483

4. L-Asparagine amidohydrolase, EC 3.5.1.1, 3.5.1.38, 3.5.5.4
   NH4(+) + L-aspartate(1-) ⇌ L-asparagine zwitterion + H2O  (intracellular)
   Genes: MYM_0129
   KEGG R00485

5. IMP:L-aspartate ligase (GDP-forming), EC 6.3.4.4
   H(+) + IMP(2-) + L-aspartate(1-) + GTP ⇌ 2 H(+) + GDP(2-) + N(6)-(1,2-dicarboxylatoethyl)-AMP(4-) + phosphate  (intracellular)
   KEGG R01135

6. N6-(1,2-dicarboxyethyl)AMP AMP-lyase (fumarate-forming), EC 4.3.2.2
   AMP + fumarate(2-) ⇌ N(6)-(1,2-dicarboxylatoethyl)-AMP(4-)  (intracellular)
   KEGG R01083

Genes: MYM_0129, MetaCyc_GJVH_129_MONOMER, MYM_0620